One subsystem of bin26.mdl (vicru93/Community-scale-metabolic-modelling-in-AD), a genome-scale metabolic model of an organism or community that the file does not name: 3 reactions and 7 genes.
The model file names no subsystems; reactions are grouped by the subsystem or pathway that their identifiers have in BiGG, VMH, KEGG or MetaCyc, so a group may be only a fragment of its pathway.

1. FTRMBARK-RXN, EC 2.3.1.-
   5-formyl-H4SPT + Methanofurans → H+ + tetrahydrosarcinapterin + Formyl-methanofurans  (cytosol)
   Genes: Anotacion_Arquea_Bin26_A6.CDS.965 and Anotacion_Arquea_Bin26_A6.CDS.1212 and Anotacion_Arquea_Bin26_A6.CDS.965_mRNA

2. MERMBARK-RXN, EC 1.5.98.-, 1.5.99.-
   H+ + 1-[4-({(1R)-1-[(6S,7S)-2-amino-5,7-dimethyl-4-oxo-3,4,5,6,7,8-hexahydropteridin-6-yl]ethyl}amino)phenyl]-5-O-[5-O-({[(2S)-4-carboxylato-1-{[(1S)-1,3-dicarboxylatopropyl]amino}-1-oxobutan-2-yl]oxy}phosphinato)-alpha-DD-ribofuranosyl]-1-deoxy-D-ribitol + Oxidized-Factor-F420 ⇌ 5,10-Methylene-H4SPT + Reduced-Factor-F420  (cytosol)
   Genes: Anotacion_Arquea_Bin26_A6.CDS.1696_mRNA and Anotacion_Arquea_Bin26_A6.CDS.1696

3. MTDMBARK-RXN, EC 1.5.99.-
   2 H+ + 5,10-Methylene-H4SPT + Oxidized-Factor-F420 ⇌ methenyl-tetrahydrosarcinapterin + Reduced-Factor-F420  (cytosol)
   Genes: Anotacion_Arquea_Bin26_A6.CDS.1992_mRNA and Anotacion_Arquea_Bin26_A6.CDS.1992

Genes: Anotacion_Arquea_Bin26_A6.CDS.965, Anotacion_Arquea_Bin26_A6.CDS.1212, Anotacion_Arquea_Bin26_A6.CDS.965_mRNA, Anotacion_Arquea_Bin26_A6.CDS.1992_mRNA, Anotacion_Arquea_Bin26_A6.CDS.1992, Anotacion_Arquea_Bin26_A6.CDS.1696_mRNA, Anotacion_Arquea_Bin26_A6.CDS.1696

Subsystem: methyl-coenzyme M oxidation to CO2